Pathway: Porphyrin metabolism - Variovorax paradoxus EPS
KEGG pathway vpe00860
Organism: Variovorax paradoxus EPS (Prokaryotes > Bacteria > Betaproteobacteria > Variovorax)
Genes are placed on KEGG's reference pathway by orthology. The organism may not use every step.
Class: Metabolism > Metabolism of cofactors and vitamins

Heme biosynthesis, plants and bacteria, glutamate => heme (module M00121, complete in this genome)
1) L-Glutamate => L-Glutamyl-tRNA(Glu). tRNA(Glu) + L-Glutamate + ATP <=> L-Glutamyl-tRNA(Glu) + Diphosphate + AMP (R05578, EC 6.1.1.17). Catalysed by glutamyl-tRNA synthetase: Varpa_4351.
2) L-Glutamyl-tRNA(Glu) => (S)-4-Amino-5-oxopentanoate. L-Glutamyl-tRNA(Glu) + NADPH + H+ <=> (S)-4-Amino-5-oxopentanoate + tRNA(Glu) + NADP+ (R04109, EC 1.2.1.70). Catalysed by glutamyl-tRNA reductase: Varpa_4817.
3) (S)-4-Amino-5-oxopentanoate => 5-Aminolevulinate. 5-Aminolevulinate <=> (S)-4-Amino-5-oxopentanoate (R02272, EC 5.4.3.8). Catalysed by glutamate-1-semialdehyde 2,1-aminomutase: Varpa_5230, Varpa_2610.
4) 5-Aminolevulinate => Porphobilinogen. 2 5-Aminolevulinate <=> Porphobilinogen + 2 H2O (R00036, EC 4.2.1.24). Catalysed by porphobilinogen synthase: Varpa_5605.
5) Porphobilinogen => Hydroxymethylbilane. 4 Porphobilinogen + H2O <=> Hydroxymethylbilane + 4 Ammonia (R00084, EC 2.5.1.61). Catalysed by hydroxymethylbilane synthase: Varpa_1513.
6) Hydroxymethylbilane => Uroporphyrinogen III. Hydroxymethylbilane <=> Uroporphyrinogen III + H2O (R03165, EC 4.2.1.75). Catalysed by uroporphyrinogen-III synthase: Varpa_1514.
7) Uroporphyrinogen III => Coproporphyrinogen III. Uroporphyrinogen III <=> Coproporphyrinogen III + 4 CO2 (R03197, EC 4.1.1.37). Catalysed by uroporphyrinogen decarboxylase: Varpa_0746.
8) Coproporphyrinogen III => Protoporphyrinogen IX. Coproporphyrinogen III + Oxygen <=> Protoporphyrinogen IX + 2 CO2 + 2 H2O (R03220, EC 1.3.3.3). Catalysed by coproporphyrinogen III oxidase: Varpa_2709.
9) Protoporphyrinogen IX => Protoporphyrin. Protoporphyrinogen IX + 3 Acceptor <=> Protoporphyrin + 3 Reduced acceptor (R12605, EC 1.3.99.-). Catalysed by protoporphyrinogen IX oxidase: Varpa_5604.
10) Protoporphyrin => Heme. Protoporphyrin + Fe2+ <=> Heme + 2 H+ (R00310, EC 4.98.1.1). Catalysed by protoporphyrin/coproporphyrin ferrochelatase: Varpa_3435.

Cobalamin biosynthesis, cobyrinate a,c-diamide => cobalamin (module M00122, complete in this genome)
1) Cob(II)yrinate a,c diamide => Adenosyl cobyrinate a,c diamide. 2 ATP + 2 Cob(II)yrinate a,c diamide + [Reduced NADPH---hemoprotein reductase] <=> 2 Triphosphate + 2 Adenosyl cobyrinate a,c diamide + [Oxidized NADPH---hemoprotein reductase] (R12184, EC 2.5.1.17). Catalysed by cob(I)alamin adenosyltransferase: Varpa_0059; cob(I)alamin adenosyltransferase: Varpa_3373.
2) Adenosyl cobyrinate a,c diamide => Adenosyl cobyrinate hexaamide. Adenosyl cobyrinate a,c diamide + 4 L-Glutamine + 4 ATP + 4 H2O <=> Adenosyl cobyrinate hexaamide + 4 L-Glutamate + 4 Orthophosphate + 4 ADP (R05225, EC 6.3.5.10). Catalysed by adenosylcobyric acid synthase: Varpa_3357.
3) Adenosyl cobyrinate hexaamide => Adenosyl cobinamide. ATP + Adenosyl cobyrinate hexaamide + (R)-1-Aminopropan-2-ol <=> ADP + Orthophosphate + Adenosyl cobinamide (R07302, EC 6.3.1.10). Catalysed by adenosylcobinamide-phosphate synthase: Varpa_3368, Varpa_1634.
4) Adenosyl cobinamide => Adenosyl cobinamide phosphate. Adenosyl cobinamide + ATP <=> Adenosyl cobinamide phosphate + ADP (R05221, EC 2.7.1.156). Catalysed by adenosylcobinamide kinase / adenosylcobinamide-phosphate guanylyltransferase: Varpa_3377. Alternatively: Adenosyl cobinamide + GTP <=> Adenosyl cobinamide phosphate + GDP (R06558, EC 2.7.1.156). Catalysed by adenosylcobinamide kinase / adenosylcobinamide-phosphate guanylyltransferase: Varpa_3377.
  Alternative to steps 3-4: Adenosyl cobyrinate hexaamide => Adenosyl cobinamide phosphate. Adenosyl cobyrinate hexaamide + D-1-Aminopropan-2-ol O-phosphate + ATP <=> Adenosyl cobinamide phosphate + ADP + Orthophosphate (R06529, EC 6.3.1.10). Catalysed by adenosylcobinamide-phosphate synthase: Varpa_3368, Varpa_1634.
5) Adenosyl cobinamide phosphate => Adenosine-GDP-cobinamide. Adenosyl cobinamide phosphate + GTP <=> Adenosine-GDP-cobinamide + Diphosphate (R05222, EC 2.7.7.62). Catalysed by adenosylcobinamide kinase / adenosylcobinamide-phosphate guanylyltransferase: Varpa_3377.
6) New starting compound: Dimethylbenzimidazole => N1-(5-Phospho-alpha-D-ribosyl)-5,6-dimethylbenzimidazole. Nicotinate D-ribonucleotide + Dimethylbenzimidazole <=> Nicotinate + N1-(5-Phospho-alpha-D-ribosyl)-5,6-dimethylbenzimidazole + H+ (R04148, EC 2.4.2.21). Catalysed by nicotinate-nucleotide--dimethylbenzimidazole phosphoribosyltransferase: Varpa_3356.
7) N1-(5-Phospho-alpha-D-ribosyl)-5,6-dimethylbenzimidazole => alpha-Ribazole. N1-(5-Phospho-alpha-D-ribosyl)-5,6-dimethylbenzimidazole + H2O <=> alpha-Ribazole + Orthophosphate (R04594, EC 3.1.3.73). Catalysed by alpha-ribazole phosphatase: Varpa_3354.
8) Adenosine-GDP-cobinamide + alpha-Ribazole => Cobamide coenzyme. Cobamide coenzyme + GMP <=> Adenosine-GDP-cobinamide + alpha-Ribazole (R05223, EC 2.7.8.26). Catalysed by adenosylcobinamide-GDP ribazoletransferase: Varpa_3355.

Further reactions
  Uroporphyrinogen III => Precorrin 2. 2 S-Adenosyl-L-methionine + Uroporphyrinogen III <=> 2 S-Adenosyl-L-homocysteine + Precorrin 2 (R03194, EC 2.1.1.107). Catalysed by uroporphyrin-III C-methyltransferase: Varpa_4048; uroporphyrin-III C-methyltransferase: Varpa_1515.
  Sirohydrochlorin => Cobalt-sirohydrochlorin. Sirohydrochlorin + Cobalt ion <=> Cobalt-sirohydrochlorin + 2 H+ (R05807, EC 4.99.1.3). Catalysed by sirohydrochlorin cobaltochelatase: Varpa_2826.
  Cobyrinate => Cob(II)yrinate a,c diamide. Cobyrinate + 2 L-Glutamine + 2 ATP + 2 H2O <=> Cob(II)yrinate a,c diamide + 2 L-Glutamate + 2 ADP + 2 Orthophosphate (R05815, EC 6.3.5.11). Catalysed by cobyrinic acid a,c-diamide synthase: Varpa_3378.
  Hydrogenobyrinate => Hydrogenobyrinate a,c diamide. Hydrogenobyrinate + 2 L-Glutamine + 2 ATP + 2 H2O <=> Hydrogenobyrinate a,c diamide + 2 Orthophosphate + 2 L-Glutamate + 2 ADP (R05224, EC 6.3.5.9). Catalysed by cobyrinic acid a,c-diamide synthase: Varpa_3378.
  Hydrogenobyrinate a,c diamide => Cob(II)yrinate a,c diamide. Hydrogenobyrinate a,c diamide + Cobalt ion + ATP + H2O <=> Cob(II)yrinate a,c diamide + Orthophosphate + ADP + H+ (R05227, EC 6.6.1.2). Catalysed by cobaltochelatase CobN: Varpa_3369, Varpa_3847; cobaltochelatase CobS: Varpa_4405; cobaltochelatase CobT: Varpa_4406.
  Coproporphyrin III => Fe-coproporphyrin III. Fe-coproporphyrin III + 2 H+ <=> Coproporphyrin III + Fe2+ (R11329, EC 4.99.1.9). Catalysed by protoporphyrin/coproporphyrin ferrochelatase: Varpa_3435.
  Cob(I)yrinate a,c diamide => Adenosyl cobyrinate a,c diamide. Cob(I)yrinate a,c diamide + ATP <=> Adenosyl cobyrinate a,c diamide + Triphosphate (R05220, EC 2.5.1.17). Catalysed by cob(I)alamin adenosyltransferase: Varpa_0059; cob(I)alamin adenosyltransferase: Varpa_3373.
  Uroporphyrinogen I => Coproporphyrinogen I. Uroporphyrinogen I <=> Coproporphyrinogen I + 4 CO2 (R04972, EC 4.1.1.37). Catalysed by uroporphyrinogen decarboxylase: Varpa_0746.
  Protoporphyrin => Magnesium protoporphyrin. ATP + Protoporphyrin + Magnesium cation + H2O <=> ADP + Orthophosphate + Magnesium protoporphyrin + 2 H+ (R03877, EC 6.6.1.1). Catalysed by magnesium chelatase subunit I: Varpa_3846.
  Fe2+ => Fe3+. Oxygen + 4 Fe2+ + 4 H+ <=> 4 Fe3+ + 2 H2O (R00078, EC 1.16.3.1). Catalysed by bacterioferritin: Varpa_2067, Varpa_4781.
  Heme => Heme O. Heme + H2O + trans,trans-Farnesyl diphosphate <=> Heme O + Diphosphate (R07411, EC 2.5.1.141). Catalysed by heme o synthase: Varpa_5044.
  Heme O => Heme A. Heme O + H2O + 2 Acceptor <=> Heme A + 2 Reduced acceptor (R07412, EC 1.17.99.9). Catalysed by heme a synthase: Varpa_5045.
  Cob(I)alamin => Cobamide coenzyme. ATP + Cob(I)alamin <=> Triphosphate + Cobamide coenzyme (R01492, EC 2.5.1.17). Catalysed by cob(I)alamin adenosyltransferase: Varpa_0059; cob(I)alamin adenosyltransferase: Varpa_3373.
  Cobinamide => Adenosyl cobinamide. ATP + Cobinamide <=> Triphosphate + Adenosyl cobinamide (R07268, EC 2.5.1.17). Catalysed by cob(I)alamin adenosyltransferase: Varpa_0059; cob(I)alamin adenosyltransferase: Varpa_3373.

Modules complete in this genome
  Heme biosynthesis, plants and bacteria, glutamate => heme (M00121)
  Cobalamin biosynthesis, cobyrinate a,c-diamide => cobalamin (M00122)
